AGORA2 Escherichia coli 89 0511: Folate metabolism
Organism: Escherichia coli 89 0511
29 reactions and 32 genes.

- chorismate + L-glutamine -> 4-amino-4-deoxychorismate + L-glutamate in the cytosol. 4-amino-4-deoxychorismate synthase (EC 2.6.1.85), encoded by 1005399.3.2381_22.peg or 1005399.3.4057_21.peg.
- 4-amino-4-deoxychorismate -> 4-Aminobenzoate + H+ + Pyruvate in the cytosol. 4-aminobenzoate synthase (EC 4.1.3.38), encoded by 1005399.3.1517.peg.
- 2-Amino-4-hydroxy-6-hydroxymethyl-7,8-dihydropteridine + 4-Aminobenzoate -> Dihydropteroate + H2O in the cytosol. dihydropteroate synthase (EC 2.5.1.15), encoded by (WP_000764731.1 or BE19_RS06345) or WP_000445231.1.
- ATP + Dihydropteroate + L-glutamate -> ADP + 7,8-Dihydrofolate + H+ + phosphate in the cytosol. dihydrofolate synthase (EC 6.3.2.12), encoded by 1005399.3.2987_11_19.peg.
- 7,8-Dihydrofolate + NADP+ <-> Folate + NADPH in the cytosol. dihydrofolate reductase (EC 1.5.1.3), encoded by BE19_RS14455 or (BE19_RS24260 or WP_000624372.1).
- 7,8-Dihydrofolate + H+ + NADPH <-> NADP+ + 5,6,7,8-Tetrahydrofolate in the cytosol. Dihydrofolate Reductase (EC 1.5.1.3), encoded by 1005399.3.131_12.peg.
- 5-formyltetrahydrofolate(2-) + L-glutamate <-> H+ + N-Formyl-L-glutamate + 5,6,7,8-Tetrahydrofolate in the cytosol. 5-Formyltetrahydrofolate:L-glutamate N-formiminotransferase, encoded by BE19_RS05885 or WP_000004459.1.
- ATP + L-glutamate + 5,6,7,8-Tetrahydrofolate -> ADP + H+ + phosphate + Tetrahydrofolyl-[Glu](2) in the cytosol. TetrahydrofolateL-glutamate gamma-ligase (ADP-forming) (EC 6.3.2.17), encoded by 1005399.3.2987_11_19.peg.
- 5-Formiminotetrahydrofolate + L-glutamate <-> N-Formimidoyl-L-glutamate + H+ + 5,6,7,8-Tetrahydrofolate in the cytosol. Glutamate formiminotransferase (EC 2.1.2.5) @ Glutamate formyltransferase, encoded by BE19_RS05885 or WP_000004459.1.
- Glycine + NAD+ + 5,6,7,8-Tetrahydrofolate -> CO2 + 5,10-Methylenetetrahydrofolate + NADH + Ammonium in the cytosol. Glycine Cleavage System (EC 2.1.2.10), encoded by BE19_RS09590 or WP_001028610.1.
- 5-Methyltetrahydrofolate + NADP+ <-> 2 H+ + 5,10-Methylenetetrahydrofolate + NADPH in the cytosol. methylenetetrahydrofolate reductase NADPH2 (EC 1.5.1.20), encoded by WP_001008791.1 or BE19_RS02825.
- 5,10-Methylenetetrahydrofolate + NADP+ <-> 5,10-Methenyltetrahydrofolate + NADPH in the cytosol. Methylenetetrahydrofolate Dehydrogenase (NADP) (EC 1.5.1.5), encoded by BE19_RS21615 and BE19_RS21615.
- 5-formyltetrahydrofolate(2-) + H+ <-> H2O + 5,10-Methenyltetrahydrofolate in the cytosol. aminomethyltransferase, encoded by BE19_RS09590 or WP_001028610.1.
- H2O + 5,10-Methenyltetrahydrofolate <-> 10-Formyltetrahydrofolate + H+ in the cytosol. Methenyltetrahydrofolate Cyclohydrolase (EC 3.5.4.9), encoded by BE19_RS21615 and BE19_RS21615.
- 10-Formyltetrahydrofolate + ATP + 4 L-glutamate -> 10-formyltetrahydrofolate-[Glu](5) + ADP + 3 H2O + H+ + phosphate in the cytosol. Folylpolyglutamate Synthetase (10Fthf) (EC 6.3.2.17), encoded by BE19_RS10665 and BE19_RS10665.
- 10-Formyltetrahydrofolate + H2O -> Formate + H+ + 5,6,7,8-Tetrahydrofolate in the cytosol. formyltetrahydrofolate deformylase (EC 3.5.1.10), encoded by WP_000555853.1 or BE19_RS14800.
- N2-Formyl-N1-(5-phospho-D-ribosyl)glycinamide + 2 H+ + 5,6,7,8-Tetrahydrofolate <-> N1-(5-Phospho-D-ribosyl)glycinamide + H2O + 5,10-Methenyltetrahydrofolate in the cytosol. rxn03005, encoded by BE19_RS09590 or WP_001028610.1.
- 2-Amino-4-hydroxy-6-hydroxymethyl-7,8-dihydropteridine diphosphate + 4-Aminobenzoate -> Dihydropteroate + Diphosphate in the cytosol. dihydropteroate synthase (EC 2.5.1.15), encoded by 1005399.3.3930.peg.
- 7,8-dihydroneopterin 3-triphosphate(4-) + 3 H2O -> Dihydroneopterin + 2 H+ + 3 phosphate in the cytosol. alkaline phosphatase (Dihydroneopterin) (EC 3.1.3.1), encoded by BE19_RS22415 or WP_001301493.1.
- Dihydroneopterin -> 2-Amino-4-hydroxy-6-hydroxymethyl-7,8-dihydropteridine + glycolaldehyde in the cytosol. dihydroneopterin aldolase (EC 4.1.2.25), encoded by 1005399.3.3808_7.peg.
- 2-Amino-4-hydroxy-6-hydroxymethyl-7,8-dihydropteridine + ATP -> 2-Amino-4-hydroxy-6-hydroxymethyl-7,8-dihydropteridine diphosphate + AMP + H+ in the cytosol. 2-amino-4-hydroxy-6-hydroxymethyldihydropteridine diphosphokinase (EC 2.7.6.3), encoded by 1005399.3.227.peg.
- meso-2,6-Diaminoheptanedioate + H2O + NADP+ <-> H+ + L-2-Amino-6-oxopimelate + NADPH + Ammonium in the cytosol. Meso-diaminopimelate D-dehydrogenase (EC 1.4.1.16), encoded by 1005399.3.3557.peg.
- 7,8-dihydroneopterin 3-triphosphate(4-) + H2O -> Dihydroneopterin monophosphate + H+ + Diphosphate in the cytosol. Dihydroneopterin triphosphate pyrophosphatase (EC 3.6.1.-), no gene assigned.
- Dihydroneopterin monophosphate + H2O -> Dihydroneopterin + phosphate in the cytosol. Dihydroneopterin monophosphate dephosphorylase (EC 3.6.1.-), no gene assigned.
- 5-formyltetrahydrofolate(2-) + ATP -> ADP + 5,10-Methenyltetrahydrofolate + phosphate in the cytosol. 5-Formethyltetrahydrofolate Cyclo-Ligase (EC 6.3.3.2), encoded by WP_000192748.1 or BE19_RS07655.
- GTP + H2O -> Formamidopyrimidine nucleoside triphosphate in the cytosol. GTP 7, 8-8, 9-Dihydrolase (EC 3.5.4.16), encoded by BE19_RS11420 or (WP_001065705.1 or BE19_RS03725).
- Formamidopyrimidine nucleoside triphosphate + H2O -> 2,5-Diaminopyrimidine nucleoside triphosphate + Formate + H+ in the cytosol. Formamidopyrimidine Nucleoside Triphosphate 7, 8-8, 9-Dihydrolase (EC 3.5.4.16), encoded by BE19_RS11420 or (BE19_RS03725 or WP_001065705.1).
- 2,5-Diaminopyrimidine nucleoside triphosphate -> 2,5-Diamino-6-(5-triphosphoryl-3,4-trihydroxy-2-oxopentyl)- amino-4-oxopyrimidine in the cytosol. GTP 7, 8-8, 9-Dihydrolase (EC 3.5.4.16), encoded by BE19_RS11420 or (WP_001065705.1 or BE19_RS03725).
- 7,8-dihydroneopterin 3-triphosphate(4-) + H2O -> 2,5-Diamino-6-(5-triphosphoryl-3,4-trihydroxy-2-oxopentyl)- amino-4-oxopyrimidine in the cytosol. 2-Amino-4-Hydroxy-6- (Erythro-1, 2, 3-Trihydroxypropyl) Dihydropteridine Triphosphate 7, 8-8, 9-Dihydrolase (EC 3.5.4.16), encoded by BE19_RS11420 or (WP_001065705.1 or BE19_RS03725).

Genes: BE19_RS05885, WP_000004459.1, 1005399.3.1517.peg, 1005399.3.2381_22.peg, 1005399.3.4057_21.peg, BE19_RS22415, WP_001301493.1, 1005399.3.3557.peg, BE19_RS14455, BE19_RS24260, WP_000624372.1, 1005399.3.131_12.peg, 1005399.3.2987_11_19.peg, 1005399.3.3808_7.peg, WP_000764731.1, BE19_RS06345, WP_000445231.1, 1005399.3.3930.peg, BE19_RS09590, WP_001028610.1, BE19_RS10665, WP_000192748.1, BE19_RS07655, WP_000555853.1, BE19_RS14800, 1005399.3.227.peg, WP_001008791.1, BE19_RS02825, BE19_RS21615, BE19_RS11420, WP_001065705.1, BE19_RS03725